Ascorbate and aldarate metabolism in Salmonella enterica subsp enterica serovar Enteritidis str 543463 40 18
Subsystem of AGORA2 Salmonella enterica subsp enterica serovar Enteritidis str 543463 40 18, a genome-scale metabolic model of Salmonella enterica subsp enterica serovar Enteritidis str 543463 40 18, version 2.01. It holds 6 reactions and 4 genes.

1. L-ascorbate 6-phosphate lactonase, EC 3.1.1.-
   L-ascorbate-6-phosphate + H2O → 3-keto-L-gulonate-6-phosphate + H+  (cytosol)
   Genes: SEEE4018_RS28550

2. galactarate dehydratase, EC 4.2.1.42
   D-Galactarate → 5-Dehydro-4-deoxy-D-glucarate + H2O  (cytosol)
   Genes: SEEE4018_RS37060

3. 5-dehydro-4-deoxyglucarate aldolase, EC 4.1.2.20
   5-Dehydro-4-deoxy-D-glucarate → 2-Hydroxy-3-oxopropanoate + Pyruvate  (cytosol)
   Genes: SEEE4018_RS37055

4. 2-dehydro-3-deoxyglucarate aldolase (EC 4.1.2.20)
   2-Hydroxy-3-oxopropanoate + Pyruvate ⇌ 2-Dehydro-3-deoxy-D-glucarate  (cytosol)
   Genes: SEEE4018_RS37055

5. glucarate dehydratase, EC 4.2.1.40
   D-glucarate(2-) → 5-Dehydro-4-deoxy-D-glucarate + H2O  (cytosol)
   Genes: SEEE4018_RS35625

6. D-glucarate hydro-lyase, EC 4.2.1.40
   D-glucarate(2-) → 2-Dehydro-3-deoxy-D-glucarate + H2O  (cytosol)
   Genes: SEEE4018_RS35625

Genes: SEEE4018_RS37055, SEEE4018_RS28550, SEEE4018_RS37060, SEEE4018_RS35625